A KEGG organism pathway
Organism: Bifidobacterium longum BXY01 (Prokaryotes > Bacteria > Actinomycetota > Bifidobacterium)
Projected from a reference pathway through KEGG orthologs, so not all of it need apply to this organism.

Reactions
UDP-glucose => UDP-glucuronate. UDP-glucose + H2O + 2 NAD+ <=> UDP-glucuronate + 2 NADH + 2 H+ (R00286, EC 1.1.1.22). Catalysed by UDPglucose 6-dehydrogenase: GS08_09805.
dTDP-glucose => dTDP-4-oxo-6-deoxy-D-glucose. dTDP-glucose <=> dTDP-4-oxo-6-deoxy-D-glucose + H2O (R06513, EC 4.2.1.46). Catalysed by dTDP-glucose 4,6-dehydratase: GS08_09715, GS08_09810.
D-Glucose 1-phosphate <=> UDP-glucose. UTP + D-Glucose 1-phosphate <=> Diphosphate + UDP-glucose (R00289, EC 2.7.7.9). Catalysed by UTP--glucose-1-phosphate uridylyltransferase: GS08_05385.
N-Acetyl-alpha-D-glucosamine 1-phosphate => UDP-N-acetyl-alpha-D-glucosamine. UTP + N-Acetyl-alpha-D-glucosamine 1-phosphate <=> Diphosphate + UDP-N-acetyl-alpha-D-glucosamine (R00416, EC 2.7.7.23). Catalysed by bifunctional UDP-N-acetylglucosamine pyrophosphorylase / glucosamine-1-phosphate N-acetyltransferase: glmU (GS08_03965).

Other genes on the map
GS08_08535: UDP-glucose 4-epimerase [K01784; EC 5.1.3.2]
GS08_08725: UDP-galactose-4-epimerase [K01784; EC 5.1.3.2]
GS08_09710: UDP-galactopyranose mutase [K01854; EC 5.4.99.9]

This pathway is O-Antigen nucleotide sugar biosynthesis - Bifidobacterium longum BXY01.
KEGG pathway blx00541
Class: Metabolism > Glycan biosynthesis and metabolism
